One subsystem of Path2Models BMID000000142364, a genome-scale metabolic model of Helicobacter pylori SNT49: 9 reactions and 5 genes.
The model assigns no subsystems; reactions are grouped by the KEGG pathway of their KEGG reaction, so a group may be only a fragment of its pathway. Arrows are two-way because the pipeline did not curate directions.

1. 5,10-methylenetetrahydrofolate,NADPH:dUMP C-methyltransferase, EC 2.1.1.148
   H(+) + (6R)-5,10-methylenetetrahydrofolate + dUMP + NADPH <=> dTMP + NADP(+) + (6S)-5,6,7,8-tetrahydrofolate  (intracellular)
   Genes: HPSNT_07590

2. 5,10-methylenetetrahydrofolate:NADP+ oxidoreductase, EC 1.5.1.5
   (6R)-5,10-methylenetetrahydrofolate + NADP(+) <=> (6R)-5,10-methenyltetrahydrofolate + NADPH  (intracellular)
   Genes: HPSNT_02965

3. 5,10-Methenyltetrahydrofolate 5-hydrolase (decyclizing), EC 3.5.4.9, 6.3.4.3
   H2O + (6R)-5,10-methenyltetrahydrofolate <=> H(+) + 10-formyltetrahydrofolate(2-)  (intracellular)
   Genes: HPSNT_02965

4. 10-Formyltetrahydrofolate amidohydrolase, EC 3.5.1.10
   H2O + 10-formyltetrahydrofolate(2-) <=> H(+) + formate + (6S)-5,6,7,8-tetrahydrofolate  (intracellular)
   Genes: HPSNT_07070

5. 5,10-Methylenetetrahydrofolate:glycine hydroxymethyltransferase, EC 2.1.2.1
   (6R)-5,10-methylenetetrahydrofolate + H2O + glycine <=> L-serine + (6S)-5,6,7,8-tetrahydrofolate  (intracellular)
   Genes: HPSNT_01100

6. 10-Formyltetrahydrofolate:L-methionyl-tRNA N-formyltransferase, EC 2.1.2.9
   (6S)-5,6,7,8-tetrahydrofolate + N-formylmethionyl-tRNA(fMet) <=> 10-formyltetrahydrofolate(2-) + Met-tRNA(Met)  (intracellular)
   Genes: HPSNT_05675

7. 5,10-Methylenetetrahydrofolate:D-alanine 2-hydroxymethyltransferase, EC 2.1.2.7
   D-alanine zwitterion + (6R)-5,10-methylenetetrahydrofolate + H2O <=> 2-methylserine zwitterion + (6S)-5,6,7,8-tetrahydrofolate  (intracellular)
   Genes: HPSNT_01100

8. S-aminomethyldihydrolipoylprotein:(6S)-tetrahydrofolate aminomethyltransferase (ammonia-forming), EC 2.1.2.10
   NH4(+) + dihydrolipoylprotein + (6R)-5,10-methylenetetrahydrofolate <=> (6S)-5,6,7,8-tetrahydrofolate + S(8)-aminomethyldihydrolipoylprotein  (intracellular)
   Genes: HPSNT_01100

9. 5,10-methylenetetrahydrofolate:NAD+ oxidoreductase, EC 1.5.1.15, 1.5.1.5
   (6R)-5,10-methylenetetrahydrofolate + NAD(+) <=> NADH(2-) + (6R)-5,10-methenyltetrahydrofolate  (intracellular)
   Genes: HPSNT_02965

Genes: HPSNT_07590, HPSNT_01100, HPSNT_07070, HPSNT_02965, HPSNT_05675

Subsystem: One carbon pool by folate